One subsystem of 174.80 (emmamglass/PATHGENN), a genome-scale metabolic model of Leptospira borgpetersenii: 3 reactions and 10 genes.
The model file names no subsystems; reactions are grouped by the subsystem or pathway that their identifiers have in BiGG, VMH, KEGG or MetaCyc, so a group may be only a fragment of its pathway.
The model names genes by KEGG entries, such as lib:E4T55_02095. These are probably homologs, not this organism's own genes.

1. Acyl-Coa Oxidase, EC 1.3.3.6
   Myristoyl-CoA + O2 => (2E)-Tetradecenoyl-CoA + H2O2  (cytosol)
   Genes: lib:E4T55_02095 or laj:A0128_11770 or lbj:LBJ_1648 or lbj:LBJ_1583 or sfla:SPHFLASMR4Y_01522 or lbj:LBJ_2860 or lbj:LBJ_2467 or lbi:LEPBI_I1259 or lbj:LBJ_0568

2. Acyl-Coa Oxidase, EC 1.3.3.6
   Palmitoyl-CoA + O2 => (2E)-Hexadecenoyl-CoA + H2O2  (cytosol)
   Genes: lib:E4T55_02095 or laj:A0128_11770 or lbj:LBJ_1648 or lbj:LBJ_1583 or sfla:SPHFLASMR4Y_01522 or lbj:LBJ_2860 or lbj:LBJ_2467 or lbi:LEPBI_I1259 or lbj:LBJ_0568

3. Acyl-Coa Oxidase, EC 1.3.3.6
   Hexanoyl-CoA + O2 => (2E)-Hexenoyl-CoA + H2O2  (cytosol)
   Genes: lib:E4T55_02095 or laj:A0128_11770 or lbj:LBJ_1648 or lbj:LBJ_1583 or sfla:SPHFLASMR4Y_01522 or lbj:LBJ_2860 or lbj:LBJ_2467 or lbi:LEPBI_I1259 or fnu:FN1424 or lbj:LBJ_0568

Subsystem: fatty acid beta-oxidation II (peroxisome)